One subsystem of AGORA2 Acinetobacter baumannii AYE, a genome-scale metabolic model of Acinetobacter baumannii AYE, version 2.01: 11 reactions and 18 genes.

1. 2-Oxo-2,5-dihydrofuran-5-acetate delta3-delat2-isomerase, EC 5.3.3.4
   Muconolactone <-> 5-Oxo-4,5-dihydrofuran-2-acetate  (cytosol)
   Genes: ABAYE_RS08915

2. 3-oxoadipate enol-lactone hydrolase, EC 3.1.1.24
   5-Oxo-4,5-dihydrofuran-2-acetate + H2O -> 3-Oxoadipate + H+  (cytosol)
   Genes: ABAYE_RS14165 or ABAYE_RS08710 or ABAYE_RS08890

3. protocatechuate 3,4-dioxygenase, EC 1.13.11.3
   Protocatechuate + O2 -> 3-Carboxy-cis,cis-muconate + 2 H+  (cytosol)
   Genes: ABAYE_RS08730 or ABAYE_RS08725

4. 2-Carboxy-2,5-dihydro-5-oxofuran-2-acetate lyase (decyclizing), EC 5.5.1.2
   2-Carboxy-2,5-dihydro-5-oxofuran-2-acetate <-> 3-Carboxy-cis,cis-muconate + H+  (cytosol)
   Genes: ABAYE_RS08705

5. 3-oxoadipyl-CoA thiolase, EC 2.3.1.174
   CoA + 3-Oxoadipyl-CoA -> Acetyl-CoA + Succinyl-CoA  (cytosol)

6. benzoate 1,2-dioxygenase, EC 1.14.12.10
   benzoate + H+ + NADH + O2 -> cis-1,2-dihydroxycyclohexa-3,5-diene-1-carboxylate + NAD+  (cytosol)
   Genes: (ABAYE_RS12820 or ABAYE_RS09740) or (ABAYE_RS09735 or ABAYE_RS12815 or ABAYE_RS08840)

7. 1,2-dihydrodihydroxybenzoate dehydrogenase, EC 1.3.1.25
   cis-1,2-dihydroxycyclohexa-3,5-diene-1-carboxylate + NAD+ -> Catechol + CO2 + H+ + NADH  (cytosol)
   Genes: ABAYE_RS12830

8. catechol 1,2-dioxygenase, EC 1.13.11.1
   Catechol + O2 -> cis,cis-Muconate + H+  (cytosol)
   Genes: ABAYE_RS08910

9. muconate cycloisomerase, EC 5.5.1.1
   cis,cis-Muconate + H+ <-> mucolactone  (cytosol)
   Genes: ABAYE_RS08920

10. Benzoate 1,2-dioxygenase, NADP, EC 1.14.12.10
   benzoate + H+ + NADPH + O2 -> cis-1,2-dihydroxycyclohexa-3,5-diene-1-carboxylate + NADP+  (cytosol)
   Genes: (ABAYE_RS09740 or ABAYE_RS12820) or (ABAYE_RS12815 or ABAYE_RS08840 or ABAYE_RS09735)

11. 4-carboxymuconolactone decarboxylase, EC 4.1.1.44
   2-Carboxy-2,5-dihydro-5-oxofuran-2-acetate + H+ -> 5-Oxo-4,5-dihydrofuran-2-acetate + CO2  (cytosol)
   Genes: ABAYE_RS06165 or ABAYE_RS08720 or ABAYE_RS11765

Genes: ABAYE_RS08915, ABAYE_RS08730, ABAYE_RS08725, ABAYE_RS12820, ABAYE_RS09740, ABAYE_RS09735, ABAYE_RS12815, ABAYE_RS08840, ABAYE_RS12830, ABAYE_RS08910, ABAYE_RS06165, ABAYE_RS08720, ABAYE_RS11765, ABAYE_RS08920, ABAYE_RS14165, ABAYE_RS08710, ABAYE_RS08890, ABAYE_RS08705

Subsystem: Benzoate degradation